Cholesterol metabolism in Homo sapiens
Subsystem of blankName (saracardoso/Metabolic_Models), a genome-scale metabolic model of Homo sapiens. It holds 57 reactions and 31 genes.

- acetoacetyl-CoA + acetyl-CoA + H2O → CoA + H+ + HMG-CoA in the cytosol. MAR01437 (EC 2.3.3.10), encoded by HMGCS1. PMID 7913309, 11087424, 11108725, 1358203, 7893153.
- (R)-5-diphosphomevalonate + ATP → ADP + CO2 + isopentenyl-pPP + Pi in the cytosol. MAR01451 (EC 4.1.1.33), encoded by MVD. PMID 8626466, 11108725, 12121718, 12520181, 12736493, 12913254, 14972328, 15467276, 17180682, 8626466, 9375384.
- dimethylallyl-PP + isopentenyl-pPP → geranyl-PP + PPi in the cytosol. MAR01457 (EC 2.5.1.1, 2.5.1.10, 2.5.1.29), encoded by GGPS1 or FDPS. PMID 10026212, 9741684, 16684881, 11108725, 12121718, 17180682, 7295734, 8119922, 8188698.
- geranyl-PP + isopentenyl-pPP → farnesyl-PP + PPi in the cytosol. MAR01460 (EC 2.5.1.1, 2.5.1.10, 2.5.1.29), encoded by GGPS1 or FDPS. PMID 10026212, 9741684, 16684881, 11108725, 12121718, 17180682, 7295734, 8119922, 8188698.
- H+ + NADH + O2 + provitamin D3 → 27alpha-hydroxy-7-dehydrocholesterol + H2O + NAD+ in the cytosol. MAR01531 (EC 1.14.13.15), encoded by CYP27A1. PMID 11254748, 12581873. Closed in the default model.
- H+ + NADPH + zymosterol → cholestenol + NADP+ in the cytosol. MAR01570 (EC 1.3.1.72), encoded by DHCR24. PMID 12162789, 9291139, 9638657.
- HMG-CoA → acetoacetate + acetyl-CoA in the mitochondria. MAR01577 (EC 4.1.3.4), encoded by HMGCL or HMGCLL1. PMID 8440722, 164460, 8440722. Closed in the default model.
- acetoacetate + ATP + CoA → acetoacetyl-CoA + AMP + PPi in the mitochondria. MAR01576 (EC 6.2.1.16), encoded by AACS. PMID 4073493. Closed in the default model.
- acetoacetyl-CoA + CoA ⇌ 2 acetyl-CoA in the peroxisome. MAR03105 (EC 2.3.1.9), encoded by ACAT2. PMID 10064897, 10806397, 1121274, 11330060, 15733928, 1679347, 16927236, 17236799, 1735445, 1979337, 3194209, 6131897, 6378901, 7911016, 8241273.
- 2 H+ + HMG-CoA + 2 NADPH → (R)-mevalonate + CoA + 2 NADP+ in the peroxisome. MAR04630 (EC 1.1.1.34), encoded by HMGCR. PMID 10698924, 11108725, 12454262, 3745272, 3883347. Closed in the default model.
- (R)-mevalonate + ATP → ADP + H+ + (R)-5-phosphomevalonate in the peroxisome. Mevalonate Kinase (ATP) (EC 2.7.1.36), encoded by MVK. PMID 11111079. Closed in the default model.
- ATP + (R)-5-phosphomevalonate → ADP + (R)-5-diphosphomevalonate in the peroxisome. Phosphomevalonate Kinase (EC 2.7.4.2), encoded by PMVK. PMID 11111079. Closed in the default model.
- ATP + (R)-5-diphosphomevalonate → ADP + CO2 + isopentenyl-pPP + Pi in the peroxisome. Diphosphomevalonate Decarboxylase (EC 4.1.1.33), encoded by MVD. PMID 8188698. Closed in the default model.
- isopentenyl-pPP + dimethylallyl-PP → PPi + geranyl-PP in the peroxisome. Dimethylallyltranstransferase (EC 2.5.1.1), encoded by FDPS. PMID 8188698.
- isopentenyl-pPP + geranyl-PP → PPi + farnesyl-PP in the peroxisome. Geranyltranstransferase (EC 2.5.1.10), encoded by FDPS. PMID 8188698.
- isopentenyl-pPP ⇌ dimethylallyl-PP in the peroxisome. Isopentenyl-Diphosphate D-Isomerase (EC 5.3.3.2), encoded by IDI1 or IDI2. PMID 11111079.
- HMG-CoA → acetyl-CoA + acetoacetate in the peroxisome. Hydroxymethylglutaryl Coenzyme A Lyase (EC 4.1.3.4), encoded by HMGCL. PMID 11111079.
- 2 H+ + lanosterol + 3 NADPH + 3 O2 → 4,4-dimethyl-5alpha-cholesta-8,14,24-trien-3beta-ol + formate + 4 H2O + 3 NADP+ in the cytosol. Cytochrome P450 Lanosterol 14-Alpha-Demethylase (NADP) (EC 1.14.14.1), encoded by CYP4F8. PMID 10405341.
- cholesterol + H+ + NADPH + O2 ⇌ H2O + NADP+ + 20-hydroxycholesterol in the mitochondria. Cholesterol Monooxygenase, no gene assigned. PMID 1525048.
- H+ + NADPH + 2 farnesyl-PP → NADP+ + 2 PPi + squalene in the endoplasmic reticulum. Squalene Synthase (EC 2.5.1.21), encoded by FDFT1. PMID 1318747.
- H+ + NADPH + O2 + squalene → H2O + NADP+ + squalene 2,3-oxide in the endoplasmic reticulum. Squalene Epoxidase, Endoplasmic Reticular (NADP) (EC 1.14.99.7), encoded by SQLE. PMID 1964954.
- squalene 2,3-oxide → lanosterol in the endoplasmic reticulum. Lanosterol Synthase (EC 5.4.99.7), encoded by LSS. PMID 17925399, 17925400, 18830876, 18830877.
- 2 H+ + 3 NADPH + 3 O2 + lanosterol → formate + 4 H2O + 3 NADP+ + 4,4-dimethyl-5alpha-cholesta-8,14,24-trien-3beta-ol in the endoplasmic reticulum. Lanosterol, NADPH:Oxygen Oxidoreductase (14-Methyl Cleaving) (EC 1.14.13.70), encoded by CYP51A1. PMID 11969204, 7946524.
- H+ + NADPH + 4,4-dimethyl-5alpha-cholesta-8,14,24-trien-3beta-ol → NADP+ + 14-demethyllanosterol in the endoplasmic reticulum. C-14 Sterol Reductase (EC 1.3.1.70), encoded by TM7SF2. PMID 16784888.
- 3 H+ + 3 NADPH + 3 O2 + 14-demethyllanosterol → 4 H2O + 3 NADP+ + 4alpha-carboxy-4beta-methyl-5alpha-cholesta-8,24-dien-3beta-ol in the endoplasmic reticulum. C-4 Sterol Methyl Oxidase (4, 4-Dimethylzymosterol) (EC 4.2.1.17), encoded by MSMO1.
- NADP+ + 4alpha-carboxy-4beta-methyl-5alpha-cholesta-8,24-dien-3beta-ol → CO2 + H+ + NADPH + 3-keto-4-methylzymosterol in the endoplasmic reticulum. C-3 Sterol Dehydrogenase (4-Methylzymosterol), encoded by NSDHL. PMID 10710235, 14506130.
- NADP+ + O2 + 3-keto-4-methylzymosterol → CO2 + H+ + NADPH + Zymosterol Intermediate 2 in the endoplasmic reticulum. C-4 Methyl Sterol Oxidase, encoded by NSDHL. Closed in the default model.
- H+ + NADPH + Zymosterol Intermediate 2 → NADP+ + zymosterol in the endoplasmic reticulum. C-3 Sterol Keto Reductase (Zymosterol) (EC 4.2.1.17), encoded by HSD17B4. PMID 12829805. Closed in the default model.
- zymosterol → 5alpha-cholesta-7,24-dien-3beta-ol in the endoplasmic reticulum. 3-Beta-Hydroxysteroid-Delta (8), Delta (7)-Isomerase (EC 5.3.3.5), encoded by EBP. PMID 10391219. Closed in the default model.
- H+ + NADPH + O2 + 5alpha-cholesta-7,24-dien-3beta-ol → 2 H2O + NADP+ + 7-dehydrodesmosterol in the endoplasmic reticulum. Lathosterol Oxidase (EC 1.3.3.2), encoded by SC5D. PMID 10344195. Closed in the default model.
- H+ + NADPH + 7-dehydrodesmosterol → NADP+ + desmosterol in the endoplasmic reticulum. 7-Dehydrocholesterol Reductase (EC 1.3.1.21), encoded by DHCR7. PMID 9465114. Closed in the default model.
- FADH2 + desmosterol → cholesterol + FAD in the endoplasmic reticulum. 24-Dehydrocholesterol Reductase [Precursor] (EC 2.3.1.42), encoded by DHCR24. PMID 17984220, 19520779, 19520780. Closed in the default model.
- H+ + NADPH + desmosterol → cholesterol + NADP+ in the endoplasmic reticulum. Desmosterol Reductase, encoded by DHCR24. PMID 17015489, 18216769, 6833883, 11229876. Closed in the default model.
- H+ + NADPH + zymosterol ⇌ NADP+ + cholestenol in the endoplasmic reticulum. Delta24-Sterol Reductase (EC 1.3.1.72), encoded by DHCR24. PMID 12162789, 9291139, 9638657.
- cholestenol → lathosterol in the endoplasmic reticulum. 3-Beta-Hydroxysteroid-Delta (8), Delta (7)-Isomerase (EC 5.3.3.5), encoded by EBP. PMID 10391219. Closed in the default model.
- H+ + NADPH + O2 + lathosterol → 2 H2O + NADP+ + provitamin D3 in the endoplasmic reticulum. Lathosterol Oxidase (EC 1.3.3.2), encoded by SC5D or CYP7A1. PMID 10344195. Closed in the default model.
- H+ + NADPH + provitamin D3 → cholesterol + NADP+ in the endoplasmic reticulum. 7-Dehydrocholesterol Reductase (EC 1.3.1.21), encoded by DHCR7. PMID 15670717. Closed in the default model.
- NADP+ + lathosterol → H+ + NADPH + 5alpha-cholesta-7,24-dien-3beta-ol in the endoplasmic reticulum. Lanosterol D24-Reductase (EC 1.3.1.72), encoded by DHCR24. PMID 7946524. Closed in the default model.
- lathosterol ⇌ cholestenol in the endoplasmic reticulum. 5Alpha-Cholest-7-En-3Beta-Ol Delta7-Delta8-Isomerase (EC 5.3.3.5), encoded by EBP. PMID 12133002, 4475632, 5810070.
- NAD+ + O2 + 3-keto-4-methylzymosterol → CO2 + H+ + NADH + Zymosterol Intermediate 2 in the endoplasmic reticulum. C-4 Methyl Sterol Oxidase, encoded by MSMO1 or NSDHL. Closed in the default model.
- 3 H+ + NADP+ + 3-keto-4-methylzymosterol ⇌ NADPH + 4alpha-methylzymosterol in the endoplasmic reticulum. Hydroxysteroid (17-Beta) Dehydrogenase 7 (EC 1.1.1.270), encoded by HSD17B7. PMID 10544267, 12732193, 12829805.
- 2 H2O + 4alpha-methylzymosterol → CO2 + 6 H+ + zymosterol in the endoplasmic reticulum. Biosynthesis of Steroids Enzyme Catalyzed, no gene assigned. PMID 11108725.
- NAD+ + 4alpha-carboxy-4beta-methyl-5alpha-cholesta-8,24-dien-3beta-ol → CO2 + H+ + NADH + 3-keto-4-methylzymosterol in the endoplasmic reticulum. C-3 Sterol Dehydrogenase (4-Methylzymosterol), encoded by NSDHL. PMID 12829805. Closed in the default model.
- NADP+ + 14-demethyllanosterol → H+ + NADPH + 4,4-dimethyl-5alpha-cholesta-8,14,24-trien-3beta-ol in the endoplasmic reticulum. 4, 4-Dimethyl-5A-Cholesta-8, 24-Dien-3B-Ol:NADP+ D14-Oxidoreductase (EC 1.3.1.70), encoded by TM7SF2. PMID 11969204, 7946524. Closed in the default model.
- H+ + NADPH + 2 O2 + 14-demethyllanosterol → 2 H2O + NADP+ + 4alpha-carboxy-4beta-methyl-5alpha-cholesta-8,24-dien-3beta-ol in the endoplasmic reticulum. Methylsterol Monooxygenase (EC 1.14.13.72), no gene assigned. PMID 14653780, 6299366, 7430141. Closed in the default model.
- H+ + NADPH + presqualene-PP ⇌ NADP+ + PPi + squalene in the endoplasmic reticulum. Presqualene Diphosphate:Farnesyl-Diphosphate Farnesyltransferase (EC 2.5.1.21), encoded by FDFT1. PMID 10449533, 1527001, 7864626, 8509416.
- 2 farnesyl-PP ⇌ PPi + presqualene-PP in the endoplasmic reticulum. Farnesyl-Diphosphate:Farnesyl-Diphosphate Farnesyltransferase (EC 2.5.1.21), encoded by FDFT1. PMID 11108725, 1527001, 17180682, 7864626, 8509416.
- 3 24,25-dihydrolanosterol + CO2 → 2 H2O + 3 4,4-Dimethylcholesta-8(9),14-Dien-3Beta-Ol + 4 One Carbon Unit in the cytosol. RE3180C, no gene assigned. PMID 11111101. Closed in the default model.
- H+ + NADPH + 4,4-Dimethylcholesta-8(9),14-Dien-3Beta-Ol → 4,4-dimethyl-5alpha-cholesta-8-en-3-beta-ol + NADP+ in the cytosol. Delta14-Sterol Reductase (EC 1.3.1.70), encoded by TM7SF2. PMID 11111101. Closed in the default model.
- CO2 + 3 lanosterol → 3 4,4-dimethyl-5alpha-cholesta-8,14,24-trien-3beta-ol + 2 H2O + 4 One Carbon Unit in the cytosol. RE3181C, no gene assigned. PMID 11111101. Closed in the default model.
- H2O + 1-Gamma-Linolenoyl-Cholesterol, Cholesterol-Ester (18:3, Delta 6, 9, 12) → cholesterol + gamma-linolenate + H+ in the lysosome. Hydrolysis of 1-Gamma-Linolenoyl-Cholesterol, Cholesterol-Ester (18:3, Delta 6, 9, 12) (EC 3.1.1.13), encoded by LIPA or CEL. PMID 377822. Closed in the default model.
- H2O + 1-Linoleoyl-Cholesterol, Cholesterol-Ester (18:2, Delta 9, 12) → cholesterol + H+ + linoleate in the lysosome. Hydrolysis of 1-Linoleoyl-Cholesterol, Cholesterol-Ester (18:2, Delta 9, 12) (EC 3.1.1.13), encoded by LIPA or CEL. PMID 377822. Closed in the default model.
- H2O + 1-Vaccenoyl-Cholesterol, Cholesterol-Ester (18:1, Delta 11) → cholesterol + cis-vaccenic acid + H+ in the lysosome. Hydrolysis of 1-Vaccenoyl-Cholesterol, Cholesterol-Ester (18:1, Delta 11) (EC 3.1.1.13), encoded by LIPA or CEL. PMID 377822. Closed in the default model.
- H2O + 1-Timnodnoyl-Cholesterol, Cholesterol-Ester (20:5, Delta 5,8,11,14,17) → cholesterol + EPA + H+ in the lysosome. Hydrolysis of 1-Timnodnoyl-Cholesterol, Cholesterol-Ester (20:5, Delta 5, 8, 11, 14, 17) (EC 3.1.1.13), encoded by LIPA or CEL. PMID 377822. Closed in the default model.
- H2O + Cholesteryl Arachidonate, Cholesterol-Ester (20:4, Delta 5,8,11,14) → arachidonate + cholesterol + H+ in the lysosome. Hydrolysis of Cholesteryl Arachidonate, Cholesterol-Ester (20:4, Delta 5, 8, 11, 14) (EC 3.1.1.13), encoded by LIPA or CEL. PMID 377822. Closed in the default model.
- H2O + Cholesteryl Docosahexanoate, Cholesterol-Ester (22:6, Delta 4,7,10,13,16,19) → cholesterol + DHA + H+ in the lysosome. Hydrolysis of Cholesteryl Docosahexanoate, Cholesterol-Ester (22:6, Delta 4, 7, 10, 13, 16, 19) (EC 3.1.1.13), encoded by LIPA or CEL. PMID 377822. Closed in the default model.
- (R)-mevalonate + H+ → H2O + Mevalonate-Lactone in the cytosol. Formation of Mevalonate-Lactone, no gene assigned. PMID 11522061. Closed in the default model.

Genes: HMGCS1, MVD, GGPS1, FDPS, CYP27A1, DHCR24, AACS, HMGCL, HMGCLL1, ACAT2, HMGCR, TM7SF2, NSDHL, HSD17B4, MSMO1, DHCR7, EBP, IDI1, IDI2, CYP4F8, LSS, SC5D, CYP7A1, MVK, PMVK, SQLE, FDFT1, CYP51A1, HSD17B7, LIPA, CEL